One subsystem of blankName (saracardoso/Metabolic_Models), a genome-scale metabolic model of Homo sapiens: 25 reactions and 19 genes.

1. MAR00010, EC 3.1.1.23
   1-acylglycerol-VLDL pool + H2O => glycerol + fatty acid-VLDL pool  (cytosol)
   Genes: MGLL or ABHD12 or ABHD6 Closed in the default model.

2. MAR00011
   0.5 fatty acid-chylomicron pool + 0.5 fatty acid-VLDL pool => fatty acid-uptake pool  (extracellular) Closed in the default model.

3. MAR00012
   fatty acid-uptake pool => 0.0001 (10Z)-heptadecenoic acid + 0.0001 (11Z,14Z)-eicosadienoic acid + 0.0001 (11Z,14Z,17Z)-eicosatrienoic acid + 0.0001 (13Z)-eicosenoic acid + 0.0001 (13Z)-octadecenoic acid + 0.0001 (13Z,16Z)-docosadienoic acid + 0.0001 (4Z,7Z,10Z,13Z,16Z)-DPA + 0.0001 (6Z,9Z)-octadecadienoic acid + 0.0001 (6Z,9Z,12Z,15Z,18Z)-TPA + 0.0001 (6Z,9Z,12Z,15Z,18Z,21Z)-THA + 0.0001 (7Z)-octadecenoic acid + 0.0001 (7Z)-tetradecenoic acid + 0.0001 (9E)-tetradecenoic acid + 0.0001 (9Z,12Z,15Z,18Z)-TTA + 0.0001 (9Z,12Z,15Z,18Z,21Z)-TPA + 0.0001 10,13,16,19-docosatetraenoic acid + 0.0001 10,13,16-docosatriynoic acid + 0.0001 12,15,18,21-tetracosatetraenoic acid + 0.0001 13,16,19-docosatrienoic acid + 0.0001 7-palmitoleic acid + 0.0001 8,11-eicosadienoic acid + 0.0001 9-eicosenoic acid + 0.0001 9-heptadecylenic acid + 0.0001 adrenic acid + 0.0082 arachidonate + 0.0001 behenic acid + 0.0001 cerotic acid + 0.0001 cis-cetoleic acid + 0.0001 cis-erucic acid + 0.0001 cis-gondoic acid + 0.0001 cis-vaccenic acid + 0.0041 DHA + 0.002 dihomo-gamma-linolenate + 0.0001 DPA + 0.0001 eicosanoate + 0.0001 elaidate + 0.001 EPA + 0.0001 gamma-linolenate + 0.0001 henicosanoic acid + 0.0001 lauric acid + 0.0001 lignocerate + 0.1535 linoleate + 0.0092 linolenate + 0.0001 margaric acid + 0.0001 mead acid + 0.0338 myristic acid + 0.0001 nervonic acid + 0.0001 nonadecylic acid + 0.3837 oleate + 0.0001 omega-3-arachidonic acid + 0.3015 palmitate + 0.0522 palmitolate + 0.0001 pentadecylic acid + 0.0001 physeteric acid + 0.046 stearate + 0.0001 stearidonic acid + 0.0001 tricosanoic acid + 0.0001 tridecylic acid + 0.0001 ximenic acid  (extracellular) Closed in the default model.

4. MAR00013, EC 3.1.1.34
   HDL => 20 cholesterol + 160 cholesterol-ester pool + HDL remnant  (extracellular)
   Genes: LPL Closed in the default model.

5. MAR00014, EC 3.1.1.34
   LDL => 680 cholesterol + 1515 cholesterol-ester pool + LDL remnant  (extracellular)
   Genes: LPL Closed in the default model.

6. MAR00477
   2 bile-PC pool + PC-LD pool + PE-LD pool => phospholipids extracellular pool  (extracellular) Closed in the default model.

7. MAR01185
   4(R)-hydroxy-dodec-(6Z)-enoate + CoA => (2E)-dodecenoyl-CoA + H+ + O2  (mitochondria)

8. MAR01227
   4(S)-hydroxy-dodec-(6Z)-enoate + CoA => (2E)-dodecenoyl-CoA + H+ + O2  (mitochondria)

9. MAR05233
   HDL remnant => 2 apoA1 + 30 H+ + 90 PC-LD pool + 25 PE-LD pool + 30 PS-LD pool + 75 SM pool  (lysosome) Closed in the default model.

10. MAR05234
   2 apoA1 + 20 cholesterol + 160 cholesterol-ester pool + 30 H+ + 90 PC-LD pool + 25 PE-LD pool + 30 PS-LD pool + 75 SM pool => HDL  (endoplasmic reticulum)

11. MAR05238
   LDL remnant => 25 2-lysolecithin pool + apoB100 + 110 CDP-diacylglycerol-LD-PI pool + 220 H+ + 425 PC-LD pool + 30 PE-LD pool + 160 SM pool  (lysosome)

12. MAR05239
   25 2-lysolecithin pool + apoB100 + 110 CDP-diacylglycerol-LD-PI pool + 680 cholesterol + 1515 cholesterol-ester pool + 220 H+ + 425 PC-LD pool + 30 PE-LD pool + 160 SM pool => LDL  (endoplasmic reticulum) Closed in the default model.

13. MAR05243
   VLDL remnant => 165 2-lysolecithin pool + apoB100 + 7 apoE + 500 cholesterol + 1645 cholesterol-ester pool + H+ + 2165 PC-LD pool + 185 PE-LD pool + PI pool + 755 SM pool  (lysosome) Closed in the default model.

14. cholesterol-ester pool formation and breakdown
   cholesterol-ester pool => 0.0004 cholesterol-ester-10,13,16,19-docosa + 0.0004 cholesterol-ester-10,13,16-docosa + 0.0004 cholesterol-ester-10-hepta + 0.0004 cholesterol-ester-11,14,17-eico + 0.0004 cholesterol-ester-11,14-eicosa + 0.0004 cholesterol-ester-11-docose + 0.0004 cholesterol-ester-11-eico + 0.0004 cholesterol-ester-12,15,18,21-tetracosa + 0.0004 cholesterol-ester-13,16,19-doco + 0.0004 cholesterol-ester-13,16-docosa + 0.0004 cholesterol-ester-13-docose + 0.0004 cholesterol-ester-13-eicose + 0.0004 cholesterol-ester-13-octade + 0.0004 cholesterol-ester-15-tetra + 0.0278 cholesterol-ester-4,7,10,13,16,19-doco + 0.0038 cholesterol-ester-4,7,10,13,16-docosa + 0.0116 cholesterol-ester-5,8,11,14,17-eico + 0.0004 cholesterol-ester-5,8,11-eico + 0.0004 cholesterol-ester-5-tetra + 0.0004 cholesterol-ester-6,9,12,15,18,21-tetra + 0.0004 cholesterol-ester-6,9,12,15,18-tetraco + 0.0025 cholesterol-ester-6,9,12,15-octa + 0.0004 cholesterol-ester-6,9-octa + 0.0059 cholesterol-ester-7,10,13,16,19-docosa + 0.0014 cholesterol-ester-7,10,13,16-docosa + 0.0004 cholesterol-ester-7-hexa + 0.0004 cholesterol-ester-7-octade + 0.0004 cholesterol-ester-7-tetrade + 0.0115 cholesterol-ester-8,11,14,17-eico + 0.0004 cholesterol-ester-8,11-eico + 0.0004 cholesterol-ester-9,12,15,18,21-tetra + 0.0004 cholesterol-ester-9,12,15,18-tetraco + 0.0004 cholesterol-ester-9-eicose + 0.0004 cholesterol-ester-9-heptade + 0.0004 cholesterol-ester-9-octa + 0.0004 cholesterol-ester-9-tetrade + 0.1083 cholesterol-ester-arach + 0.025 cholesterol-ester-cis-vac + 0.0215 cholesterol-ester-dihomo-gamma + 0.0004 cholesterol-ester-docosa + 0.0004 cholesterol-ester-eico + 0.0029 cholesterol-ester-gamma-lin + 0.0004 cholesterol-ester-heneico + 0.0004 cholesterol-ester-hepta + 0.0004 cholesterol-ester-hexacosa + 0.0004 cholesterol-ester-hexecose + 0.0004 cholesterol-ester-laur + 0.1915 cholesterol-ester-lin + 0.0084 cholesterol-ester-linolen + 0.0133 cholesterol-ester-myrist + 0.0004 cholesterol-ester-nanode + 0.1545 cholesterol-ester-ol + 0.222 cholesterol-ester-palm + 0.0219 cholesterol-ester-palmn + 0.0004 cholesterol-ester-penta + 0.1498 cholesterol-ester-stea + 0.0004 cholesterol-ester-tetraco + 0.0004 cholesterol-ester-trico + 0.0004 cholesterol-ester-tridec  (lysosome) Closed in the default model.

15. MAR05244
   165 2-lysolecithin pool + apoB100 + 7 apoE + 500 cholesterol + 1645 cholesterol-ester pool + H+ + 2165 PC-LD pool + 185 PE-LD pool + PI pool + 755 SM pool + 10385 TAG-VLDL pool => VLDL  (endoplasmic reticulum) Closed in the default model.

16. MAR05247
   chylomicron remnant => 2-lysolecithin pool + apoB48 + apoE + 2 cholesterol + 3 cholesterol-ester pool + 2 H+ + PC-LD pool + PE-LD pool + PI pool + PS-LD pool + SM pool + 90 TAG-chylomicron pool  (lysosome) Closed in the default model.

17. MAR09022
   TAG-extraction => 0.5 TAG-chylomicron pool + 0.5 TAG-VLDL pool  (extracellular)

18. 1-acylglycerol-3-phosphate pool formation and breakdown
   1-acylglycerol-3P pool => 0.0004 1-acylglycerol-3P-10,13,16,19-doco + 0.0004 1-acylglycerol-3P-10,13,16-docosa + 0.0004 1-acylglycerol-3P-10-heptade + 0.0004 1-acylglycerol-3P-11,14,17-eico + 0.0004 1-acylglycerol-3P-11,14-eicosa + 0.0004 1-acylglycerol-3P-11-docose + 0.0004 1-acylglycerol-3P-11-eico + 0.0004 1-acylglycerol-3P-12,15,18,21-tetra + 0.0004 1-acylglycerol-3P-13,16,19-doco + 0.0004 1-acylglycerol-3P-13,16-docosa + 0.0004 1-acylglycerol-3P-13-docose + 0.0004 1-acylglycerol-3P-13-eicose + 0.0004 1-acylglycerol-3P-13-octade + 0.0004 1-acylglycerol-3P-15-tetra + 0.0278 1-acylglycerol-3P-4,7,10,13,16,19-doco + 0.0038 1-acylglycerol-3P-4,7,10,13,16-docosa + 0.0116 1-acylglycerol-3P-5,8,11,14,17-eico + 0.0004 1-acylglycerol-3P-5,8,11-eico + 0.0004 1-acylglycerol-3P-5-tetrade + 0.0004 1-acylglycerol-3P-6,9,12,15,18,21-tetra + 0.0004 1-acylglycerol-3P-6,9,12,15,18-tetraco + 0.0025 1-acylglycerol-3P-6,9,12,15-octa + 0.0004 1-acylglycerol-3P-6,9-octa + 0.0059 1-acylglycerol-3P-7,10,13,16,19-docosa + 0.0014 1-acylglycerol-3P-7,10,13,16-docosa + 0.0004 1-acylglycerol-3P-7-hexade + 0.0004 1-acylglycerol-3P-7-octade + 0.0004 1-acylglycerol-3P-7-tetrade + 0.0115 1-acylglycerol-3P-8,11,14,17-eico + 0.0004 1-acylglycerol-3P-8,11-eico + 0.0004 1-acylglycerol-3P-9,12,15,18,21-tetra + 0.0004 1-acylglycerol-3P-9,12,15,18-tetraco + 0.0004 1-acylglycerol-3P-9-eicose + 0.0004 1-acylglycerol-3P-9-heptade + 0.0004 1-acylglycerol-3P-9-octade + 0.0004 1-acylglycerol-3P-9-tetrade + 0.1083 1-acylglycerol-3P-arach + 0.025 1-acylglycerol-3P-cis-vac + 0.0215 1-acylglycerol-3P-dihomo-gamma + 0.0004 1-acylglycerol-3P-docosa + 0.0004 1-acylglycerol-3P-eico + 0.0029 1-acylglycerol-3P-gamma-lin + 0.0004 1-acylglycerol-3P-heneico + 0.0004 1-acylglycerol-3P-heptade + 0.0004 1-acylglycerol-3P-hexacosa + 0.0004 1-acylglycerol-3P-hexecose + 0.0004 1-acylglycerol-3P-laur + 0.1915 1-acylglycerol-3P-lin + 0.0084 1-acylglycerol-3P-linolen + 0.0133 1-acylglycerol-3P-myrist + 0.0004 1-acylglycerol-3P-nanode + 0.1545 1-acylglycerol-3P-ol + 0.222 1-acylglycerol-3P-palm + 0.0219 1-acylglycerol-3P-palmn + 0.0004 1-acylglycerol-3P-pentade + 0.1498 1-acylglycerol-3P-stea + 0.0004 1-acylglycerol-3P-tetraco + 0.0004 1-acylglycerol-3P-trico + 0.0004 1-acylglycerol-3P-tridec  (cytosol) Closed in the default model.

19. MAR00561
   0.0001 1-acylglycerol-3P-10,13,16,19-doco + 0.0001 1-acylglycerol-3P-10,13,16-docosa + 0.0001 1-acylglycerol-3P-10-heptade + 0.0001 1-acylglycerol-3P-11,14,17-eico + 0.0001 1-acylglycerol-3P-11,14-eicosa + 0.0001 1-acylglycerol-3P-11-docose + 0.0001 1-acylglycerol-3P-11-eico + 0.0001 1-acylglycerol-3P-12,15,18,21-tetra + 0.0001 1-acylglycerol-3P-13,16,19-doco + 0.0001 1-acylglycerol-3P-13,16-docosa + 0.0001 1-acylglycerol-3P-13-docose + 0.0001 1-acylglycerol-3P-13-eicose + 0.0001 1-acylglycerol-3P-13-octade + 0.0001 1-acylglycerol-3P-15-tetra + 0.0081 1-acylglycerol-3P-4,7,10,13,16,19-doco + 0.0016 1-acylglycerol-3P-4,7,10,13,16-docosa + 0.0003 1-acylglycerol-3P-5,8,11,14,17-eico + 0.0001 1-acylglycerol-3P-5,8,11-eico + 0.0001 1-acylglycerol-3P-5-tetrade + 0.0001 1-acylglycerol-3P-6,9,12,15,18,21-tetra + 0.0001 1-acylglycerol-3P-6,9,12,15,18-tetraco + 0.0025 1-acylglycerol-3P-6,9,12,15-octa + 0.0001 1-acylglycerol-3P-6,9-octa + 0.0018 1-acylglycerol-3P-7,10,13,16,19-docosa + 0.0032 1-acylglycerol-3P-7,10,13,16-docosa + 0.0229 1-acylglycerol-3P-7-hexade + 0.0001 1-acylglycerol-3P-7-octade + 0.0001 1-acylglycerol-3P-7-tetrade + 0.0001 1-acylglycerol-3P-8,11,14,17-eico + 0.0001 1-acylglycerol-3P-8,11-eico + 0.0001 1-acylglycerol-3P-9,12,15,18,21-tetra + 0.0001 1-acylglycerol-3P-9,12,15,18-tetraco + 0.0001 1-acylglycerol-3P-9-eicose + 0.0001 1-acylglycerol-3P-9-heptade + 0.0001 1-acylglycerol-3P-9-octade + 0.0001 1-acylglycerol-3P-9-tetrade + 0.0521 1-acylglycerol-3P-arach + 0.0217 1-acylglycerol-3P-cis-vac + 0.0023 1-acylglycerol-3P-dihomo-gamma + 0.0001 1-acylglycerol-3P-docosa + 0.0001 1-acylglycerol-3P-eico + 0.003 1-acylglycerol-3P-gamma-lin + 0.0001 1-acylglycerol-3P-heneico + 0.0001 1-acylglycerol-3P-heptade + 0.0001 1-acylglycerol-3P-hexacosa + 0.0001 1-acylglycerol-3P-hexecose + 0.0001 1-acylglycerol-3P-laur + 0.281 1-acylglycerol-3P-lin + 0.0119 1-acylglycerol-3P-linolen + 0.0024 1-acylglycerol-3P-myrist + 0.0001 1-acylglycerol-3P-nanode + 0.4226 1-acylglycerol-3P-ol + 0.12 1-acylglycerol-3P-palm + 0.0001 1-acylglycerol-3P-palmn + 0.0001 1-acylglycerol-3P-pentade + 0.0384 1-acylglycerol-3P-stea + 0.0001 1-acylglycerol-3P-tetraco + 0.0001 1-acylglycerol-3P-trico + 0.0001 1-acylglycerol-3P-tridec => 1-acylglycerol-3P-bile-PC pool  (cytosol)
   Evidence: PMID 3111757 Closed in the default model.

20. acyl-CoA pool formation and breakdown
   acyl-CoA pool <=> 0.0004 (10Z)-heptadecenoyl-CoA + 0.0004 (11Z)-docosenoyl-CoA + 0.0004 (11Z)-eicosenoyl-CoA + 0.0004 (11Z,14Z)-eicosadienoyl-CoA + 0.0004 (11Z,14Z,17Z)-eicosatrienoyl-CoA + 0.0004 (13Z)-docosenoyl-CoA + 0.0004 (13Z)-eicosenoyl-CoA + 0.0004 (13Z)-octadecenoyl-CoA + 0.0004 (13Z,16Z)-docosadienoyl-CoA + 0.0004 (15Z)-tetracosenoyl-CoA + 0.0038 (4Z,7Z,10Z,13Z,16Z)-docosapentaenoyl-CoA + 0.0278 (4Z,7Z,10Z,13Z,16Z,19Z)-docosahexaenoyl-CoA + 0.0004 (5Z,8Z,11Z)-eicosatrienoyl-CoA + 0.0116 (5Z,8Z,11Z,14Z,17Z)-eicosapentaenoyl-CoA + 0.0004 (6Z,9Z)-octadecadienoyl-CoA + 0.0025 (6Z,9Z,12Z,15Z)-octadecatetraenoyl-CoA + 0.0004 (6Z,9Z,12Z,15Z,18Z)-tetracosapentaenoyl-CoA + 0.0004 (6Z,9Z,12Z,15Z,18Z,21Z)-tetracosahexaenoyl-CoA + 0.0004 (7Z)-octadecenoyl-CoA + 0.0004 (7Z)-tetradecenoyl-CoA + 0.0014 (7Z,10Z,13Z,16Z)-docosatetraenoyl-CoA + 0.0059 (7Z,10Z,13Z,16Z,19Z)-docosapentaenoyl-CoA + 0.0004 (8Z,11Z)-eicosadienoyl-CoA + 0.0115 (8Z,11Z,14Z,17Z)-eicosatetraenoyl-CoA + 0.0004 (9E)-octadecenoyl-CoA + 0.0004 (9E)-tetradecenoyl-CoA + 0.0004 (9Z,12Z,15Z,18Z)-tetracosatetraenoyl-CoA + 0.0004 (9Z,12Z,15Z,18Z,21Z)-tetracosapentaenoyl-CoA + 0.0004 10,13,16,19-docosatetraenoyl-CoA + 0.0004 10,13,16-docosatrienoyl-CoA + 0.0004 12,15,18,21-tetracosatetraenoyl-CoA + 0.0004 13,16,19-docosatrienoyl-CoA + 0.0004 5-tetradecenoyl-CoA + 0.0004 7-hexadecenoyl-CoA + 0.0004 9-eicosenoyl-CoA + 0.0004 9-heptadecenoyl-CoA + 0.1083 arachidonyl-CoA + 0.025 cis-vaccenoyl-CoA + 0.0215 dihomo-gamma-linolenoyl-CoA + 0.0004 docosanoyl-CoA + 0.0004 eicosanoyl-CoA + 0.0029 gamma-linolenoyl-CoA + 0.0004 heneicosanoyl-CoA + 0.0004 heptadecanoyl-CoA + 0.0004 hexacosanoyl-CoA + 0.0004 hexacosenoyl-CoA + 0.0004 lauroyl-CoA + 0.0084 linolenoyl-CoA + 0.1915 linoleoyl-CoA + 0.0133 myristoyl-CoA + 0.0004 nonadecanoyl-CoA + 0.1545 oleoyl-CoA + 0.0219 palmitoleoyl-CoA + 0.222 palmitoyl-CoA + 0.0004 pentadecanoyl-CoA + 0.1498 stearoyl-CoA + 0.0004 tetracosanoyl-CoA + 0.0004 tricosanoyl-CoA + 0.0004 tridecanoyl-CoA  (cytosol)

21. MAR00553
   0.0001 (10Z)-heptadecenoyl-CoA + 0.0001 (11Z)-docosenoyl-CoA + 0.0001 (11Z)-eicosenoyl-CoA + 0.0001 (11Z,14Z)-eicosadienoyl-CoA + 0.0001 (11Z,14Z,17Z)-eicosatrienoyl-CoA + 0.0001 (13Z)-docosenoyl-CoA + 0.0001 (13Z)-eicosenoyl-CoA + 0.0001 (13Z)-octadecenoyl-CoA + 0.0001 (13Z,16Z)-docosadienoyl-CoA + 0.0001 (15Z)-tetracosenoyl-CoA + 0.0016 (4Z,7Z,10Z,13Z,16Z)-docosapentaenoyl-CoA + 0.0081 (4Z,7Z,10Z,13Z,16Z,19Z)-docosahexaenoyl-CoA + 0.0001 (5Z,8Z,11Z)-eicosatrienoyl-CoA + 0.0003 (5Z,8Z,11Z,14Z,17Z)-eicosapentaenoyl-CoA + 0.0001 (6Z,9Z)-octadecadienoyl-CoA + 0.0025 (6Z,9Z,12Z,15Z)-octadecatetraenoyl-CoA + 0.0001 (6Z,9Z,12Z,15Z,18Z)-tetracosapentaenoyl-CoA + 0.0001 (6Z,9Z,12Z,15Z,18Z,21Z)-tetracosahexaenoyl-CoA + 0.0001 (7Z)-octadecenoyl-CoA + 0.0001 (7Z)-tetradecenoyl-CoA + 0.0032 (7Z,10Z,13Z,16Z)-docosatetraenoyl-CoA + 0.0018 (7Z,10Z,13Z,16Z,19Z)-docosapentaenoyl-CoA + 0.0001 (8Z,11Z)-eicosadienoyl-CoA + 0.0001 (8Z,11Z,14Z,17Z)-eicosatetraenoyl-CoA + 0.0001 (9E)-octadecenoyl-CoA + 0.0001 (9E)-tetradecenoyl-CoA + 0.0001 (9Z,12Z,15Z,18Z)-tetracosatetraenoyl-CoA + 0.0001 (9Z,12Z,15Z,18Z,21Z)-tetracosapentaenoyl-CoA + 0.0001 10,13,16,19-docosatetraenoyl-CoA + 0.0001 10,13,16-docosatrienoyl-CoA + 0.0001 12,15,18,21-tetracosatetraenoyl-CoA + 0.0001 13,16,19-docosatrienoyl-CoA + 0.0001 5-tetradecenoyl-CoA + 0.0229 7-hexadecenoyl-CoA + 0.0001 9-eicosenoyl-CoA + 0.0001 9-heptadecenoyl-CoA + 0.0521 arachidonyl-CoA + 0.0217 cis-vaccenoyl-CoA + 0.0023 dihomo-gamma-linolenoyl-CoA + 0.0001 docosanoyl-CoA + 0.0001 eicosanoyl-CoA + 0.003 gamma-linolenoyl-CoA + 0.0001 heneicosanoyl-CoA + 0.0001 heptadecanoyl-CoA + 0.0001 hexacosanoyl-CoA + 0.0001 hexacosenoyl-CoA + 0.0001 lauroyl-CoA + 0.0119 linolenoyl-CoA + 0.281 linoleoyl-CoA + 0.0024 myristoyl-CoA + 0.0001 nonadecanoyl-CoA + 0.4226 oleoyl-CoA + 0.0001 palmitoleoyl-CoA + 0.12 palmitoyl-CoA + 0.0001 pentadecanoyl-CoA + 0.0384 stearoyl-CoA + 0.0001 tetracosanoyl-CoA + 0.0001 tricosanoyl-CoA + 0.0001 tridecanoyl-CoA => acyl-CoA-bile-PC pool  (cytosol)
   Evidence: PMID 3111757 Closed in the default model.

22. cholesterol-ester pool formation and breakdown
   cholesterol-ester pool <=> 0.0004 cholesterol-ester-10,13,16,19-docosa + 0.0004 cholesterol-ester-10,13,16-docosa + 0.0004 cholesterol-ester-10-hepta + 0.0004 cholesterol-ester-11,14,17-eico + 0.0004 cholesterol-ester-11,14-eicosa + 0.0004 cholesterol-ester-11-docose + 0.0004 cholesterol-ester-11-eico + 0.0004 cholesterol-ester-12,15,18,21-tetracosa + 0.0004 cholesterol-ester-13,16,19-doco + 0.0004 cholesterol-ester-13,16-docosa + 0.0004 cholesterol-ester-13-docose + 0.0004 cholesterol-ester-13-eicose + 0.0004 cholesterol-ester-13-octade + 0.0004 cholesterol-ester-15-tetra + 0.0278 cholesterol-ester-4,7,10,13,16,19-doco + 0.0038 cholesterol-ester-4,7,10,13,16-docosa + 0.0116 cholesterol-ester-5,8,11,14,17-eico + 0.0004 cholesterol-ester-5,8,11-eico + 0.0004 cholesterol-ester-5-tetra + 0.0004 cholesterol-ester-6,9,12,15,18,21-tetra + 0.0004 cholesterol-ester-6,9,12,15,18-tetraco + 0.0025 cholesterol-ester-6,9,12,15-octa + 0.0004 cholesterol-ester-6,9-octa + 0.0059 cholesterol-ester-7,10,13,16,19-docosa + 0.0014 cholesterol-ester-7,10,13,16-docosa + 0.0004 cholesterol-ester-7-hexa + 0.0004 cholesterol-ester-7-octade + 0.0004 cholesterol-ester-7-tetrade + 0.0115 cholesterol-ester-8,11,14,17-eico + 0.0004 cholesterol-ester-8,11-eico + 0.0004 cholesterol-ester-9,12,15,18,21-tetra + 0.0004 cholesterol-ester-9,12,15,18-tetraco + 0.0004 cholesterol-ester-9-eicose + 0.0004 cholesterol-ester-9-heptade + 0.0004 cholesterol-ester-9-octa + 0.0004 cholesterol-ester-9-tetrade + 0.1083 cholesterol-ester-arach + 0.025 cholesterol-ester-cis-vac + 0.0215 cholesterol-ester-dihomo-gamma + 0.0004 cholesterol-ester-docosa + 0.0004 cholesterol-ester-eico + 0.0029 cholesterol-ester-gamma-lin + 0.0004 cholesterol-ester-heneico + 0.0004 cholesterol-ester-hepta + 0.0004 cholesterol-ester-hexacosa + 0.0004 cholesterol-ester-hexecose + 0.0004 cholesterol-ester-laur + 0.1915 cholesterol-ester-lin + 0.0084 cholesterol-ester-linolen + 0.0133 cholesterol-ester-myrist + 0.0004 cholesterol-ester-nanode + 0.1545 cholesterol-ester-ol + 0.222 cholesterol-ester-palm + 0.0219 cholesterol-ester-palmn + 0.0004 cholesterol-ester-penta + 0.1498 cholesterol-ester-stea + 0.0004 cholesterol-ester-tetraco + 0.0004 cholesterol-ester-trico + 0.0004 cholesterol-ester-tridec  (endoplasmic reticulum)

23. MAR00031
   0.19 1,2-diacylglycerol-LD-TAG pool + 0.0014 1-acyl-PE pool + 0.0024 1-radyl-2-acyl-sn-glycero-3-phosphocholine + 0.0006 2-lysolecithin pool + 0.005 cholesterol + 0.34 cholesterol-ester pool + 0.0008 O-1-alk-1-enyl-2-acyl-sn-glycero-3-phosphoethanolamine + 0.0092 PC-LD pool + 0.0034 PE-LD pool + 0.0016 PI pool + 0.0002 PS-LD pool + 0.0004 SM pool + 0.44 TAG-LD pool + 0.005 fatty acid pool => lipid droplet  (cytosol)
   Genes: PLIN3 or FITM1 or PLIN2 or PLIN1 or PLIN4 or BSCL2 or CIDEA or FITM2 Closed in the default model.

24. MAR00032
   lipid droplet => 0.19 1,2-diacylglycerol-LD-TAG pool + 0.0014 1-acyl-PE pool + 0.0024 1-radyl-2-acyl-sn-glycero-3-phosphocholine + 0.0006 2-lysolecithin pool + 0.005 cholesterol + 0.34 cholesterol-ester pool + 0.0008 O-1-alk-1-enyl-2-acyl-sn-glycero-3-phosphoethanolamine + 0.0092 PC-LD pool + 0.0034 PE-LD pool + 0.0016 PI pool + 0.0002 PS-LD pool + 0.0004 SM pool + 0.44 TAG-LD pool + 0.005 fatty acid pool  (cytosol)
   Genes: PRKACA or PRKACB or PRKACG or FABP4 or PPP1CA or PPP1CC or PPP1CB Closed in the default model.

25. Fatty acid pool formation and breakdown
   fatty acid pool => 0.0004 (10Z)-heptadecenoic acid + 0.0004 (11Z,14Z)-eicosadienoic acid + 0.0004 (11Z,14Z,17Z)-eicosatrienoic acid + 0.0004 (13Z)-eicosenoic acid + 0.0004 (13Z)-octadecenoic acid + 0.0004 (13Z,16Z)-docosadienoic acid + 0.0038 (4Z,7Z,10Z,13Z,16Z)-DPA + 0.0004 (6Z,9Z)-octadecadienoic acid + 0.0004 (6Z,9Z,12Z,15Z,18Z)-TPA + 0.0004 (6Z,9Z,12Z,15Z,18Z,21Z)-THA + 0.0004 (7Z)-octadecenoic acid + 0.0004 (7Z)-tetradecenoic acid + 0.0004 (9E)-tetradecenoic acid + 0.0004 (9Z,12Z,15Z,18Z)-TTA + 0.0004 (9Z,12Z,15Z,18Z,21Z)-TPA + 0.0004 10,13,16,19-docosatetraenoic acid + 0.0004 10,13,16-docosatriynoic acid + 0.0004 12,15,18,21-tetracosatetraenoic acid + 0.0004 13,16,19-docosatrienoic acid + 0.0004 7-palmitoleic acid + 0.0004 8,11-eicosadienoic acid + 0.0004 9-eicosenoic acid + 0.0004 9-heptadecylenic acid + 0.0014 adrenic acid + 0.1083 arachidonate + 0.0004 behenic acid + 0.0004 cerotic acid + 0.0004 cis-cetoleic acid + 0.0004 cis-erucic acid + 0.0004 cis-gondoic acid + 0.025 cis-vaccenic acid + 0.0278 DHA + 0.0215 dihomo-gamma-linolenate + 0.0059 DPA + 0.0004 eicosanoate + 0.0004 elaidate + 0.0116 EPA + 0.0029 gamma-linolenate + 0.0004 henicosanoic acid + 0.0004 lauric acid + 0.0004 lignocerate + 0.1915 linoleate + 0.0084 linolenate + 0.0004 margaric acid + 0.0004 mead acid + 0.0133 myristic acid + 0.0004 nervonic acid + 0.0004 nonadecylic acid + 0.1545 oleate + 0.0115 omega-3-arachidonic acid + 0.222 palmitate + 0.0219 palmitolate + 0.0004 pentadecylic acid + 0.0004 physeteric acid + 0.1498 stearate + 0.0025 stearidonic acid + 0.0004 tricosanoic acid + 0.0004 tridecylic acid + 0.0004 ximenic acid  (cytosol) Closed in the default model.

Subsystem: Pool reactions